One subsystem of MegaModel for ASV00081 from 2 GCFs (ModelSEED/ProjectNotebooks), a genome-scale metabolic model of an organism or community that the file does not name: 42 reactions and 38 genes.
The model file names no subsystems; reactions are grouped by the subsystem or pathway that their identifiers have in BiGG, VMH, KEGG or MetaCyc, so a group may be only a fragment of its pathway.

1. 3-oxoacyl-[acyl-carrier-protein] reductase (n-C4:0), EC 1.1.1.100
   Acetoacetyl-ACP + H+ + NADPH <-> (3R)-3-Hydroxyacyl-[acyl-carrier protein] + NADP+  (cytosol)
   Genes: g.29550.CDS.2886 or g.29550.CDS.2162 or g.29550.CDS.61 or g.29550.CDS.1379

2. enoyl-[acyl-carrier-protein] reductase (NADH) (n-C10:0), EC 1.3.1.9
   trans-Dec-2-enoyl-[acyl-carrier protein] + H+ + NADH -> Decanoyl-ACP (n-C10:0ACP) + NAD+  (cytosol)
   Genes: g.29550.CDS.1915

3. 3-oxoacyl-[acyl-carrier-protein] synthase (n-C12:0), EC 2.3.1.41
   Decanoyl-ACP (n-C10:0ACP) + H+ + Malonyl-[acyl-carrier protein] -> 3-Oxododecanoyl-[acyl-carrier protein] + acyl carrier protein + CO2  (cytosol)
   Genes: ((g.29550.CDS.2760 or g.29550.CDS.3155 or g.29550.CDS.2614) and g.29550.CDS.2677) or g.29550.CDS.2082 or g.29550.CDS.1892

4. 3-oxoacyl-[acyl-carrier-protein] reductase (n-C12:0), EC 1.1.1.100
   3-Oxododecanoyl-[acyl-carrier protein] + H+ + NADPH <-> (R)-3-Hydroxydodecanoyl-[acyl-carrier protein] + NADP+  (cytosol)
   Genes: g.29550.CDS.2162 or g.29550.CDS.61 or g.29550.CDS.1379 or g.29550.CDS.2886

5. enoyl-[acyl-carrier-protein] reductase (NADH) (n-C12:0), EC 1.3.1.9
   trans-Dodec-2-enoyl-[acyl-carrier protein] + H+ + NADH -> Dodecanoyl-ACP (n-C12:0ACP) + NAD+  (cytosol)
   Genes: g.29550.CDS.1915

6. 3-oxoacyl-[acyl-carrier-protein] synthase (n-C14:0), EC 2.3.1.41
   Dodecanoyl-ACP (n-C12:0ACP) + H+ + Malonyl-[acyl-carrier protein] -> 3-Oxotetradecanoyl-[acyl-carrier protein] + acyl carrier protein + CO2  (cytosol)
   Genes: (g.29550.CDS.2677 and (g.29550.CDS.2760 or g.29550.CDS.2614 or g.29550.CDS.3155)) or g.29550.CDS.2082 or g.29550.CDS.1892

7. 3-oxoacyl-[acyl-carrier-protein] reductase (n-C14:0), EC 1.1.1.100
   3-Oxotetradecanoyl-[acyl-carrier protein] + H+ + NADPH <-> (R)-3-Hydroxytetradecanoyl-[acyl-carrier protein] + NADP+  (cytosol)
   Genes: g.29550.CDS.2886 or g.29550.CDS.1379 or g.29550.CDS.2162 or g.29550.CDS.61

8. enoyl-[acyl-carrier-protein] reductase (NADH) (n-C14:0), EC 1.3.1.9
   trans-Tetradec-2-enoyl-[acyl-carrier protein] + H+ + NADH -> Myristoyl-ACP (n-C14:0ACP) + NAD+  (cytosol)
   Genes: g.29550.CDS.1915

9. 3-oxoacyl-[acyl-carrier-protein] synthase (n-C16:0), EC 2.3.1.41
   Myristoyl-ACP (n-C14:0ACP) + H+ + Malonyl-[acyl-carrier protein] -> 3-Oxohexadecanoyl-[acyl-carrier protein] + acyl carrier protein + CO2  (cytosol)
   Genes: (g.29550.CDS.2677 and (g.29550.CDS.2760 or g.29550.CDS.2614 or g.29550.CDS.3155)) or g.29550.CDS.2082 or g.29550.CDS.1892

10. 3-oxoacyl-[acyl-carrier-protein] reductase (n-C16:0), EC 1.1.1.100
   3-Oxohexadecanoyl-[acyl-carrier protein] + H+ + NADPH <-> R-3-hydroxypalmitoyl-[acyl-carrier protein] + NADP+  (cytosol)
   Genes: g.29550.CDS.1379 or g.29550.CDS.2162 or g.29550.CDS.61 or g.29550.CDS.2886

11. enoyl-[acyl-carrier-protein] reductase (NADH) (n-C16:0), EC 1.3.1.9
   trans-Hexadec-2-enoyl-[acyl-carrier protein] + H+ + NADH -> NAD+ + Palmitoyl-ACP (n-C16:0ACP)  (cytosol)
   Genes: g.29550.CDS.1915

12. 3-oxoacyl-[acyl-carrier-protein] synthase (n-C18:0), EC 2.3.1.41
   Palmitoyl-ACP (n-C16:0ACP) + H+ + Malonyl-[acyl-carrier protein] -> 3-Oxooctadecanoyl-[acyl-carrier protein] + acyl carrier protein + CO2  (cytosol)
   Genes: g.29550.CDS.2677 and (g.29550.CDS.2760 or g.29550.CDS.3155 or g.29550.CDS.2614)

13. 3-oxoacyl-[acyl-carrier-protein] reductase (n-C18:0), EC 1.1.1.100
   3-Oxooctadecanoyl-[acyl-carrier protein] + H+ + NADPH <-> (R)-3-Hydroxyoctadecanoyl-[acyl-carrier protein] + NADP+  (cytosol)
   Genes: g.29550.CDS.2162 or g.29550.CDS.1379 or g.29550.CDS.61 or g.29550.CDS.2886

14. enoyl-[acyl-carrier-protein] reductase (NADH) (n-C18:0), EC 1.3.1.9
   trans-octadec-2-enoyl-[acyl-carrier protein] + H+ + NADH -> NAD+ + Octadecanoyl-ACP (n-C18:0ACP)  (cytosol)
   Genes: g.29550.CDS.1915

15. enoyl-[acyl-carrier-protein] reductase (NADH) (n-C4:0), EC 1.3.1.9
   But-2-enoyl-[acyl-carrier protein] + H+ + NADH -> Butyryl-ACP (n-C4:0ACP) + NAD+  (cytosol)
   Genes: g.29550.CDS.1915

16. 3-oxoacyl-[acyl-carrier-protein] synthase (n-C6:0), EC 2.3.1.41
   Butyryl-ACP (n-C4:0ACP) + H+ + Malonyl-[acyl-carrier protein] -> 3-Oxohexanoyl-[acyl-carrier protein] + acyl carrier protein + CO2  (cytosol)
   Genes: (g.29550.CDS.2677 and (g.29550.CDS.3155 or g.29550.CDS.2614 or g.29550.CDS.2760)) or g.29550.CDS.2082 or g.29550.CDS.1892

17. 3-oxoacyl-[acyl-carrier-protein] reductase (n-C6:0), EC 1.1.1.100
   3-Oxohexanoyl-[acyl-carrier protein] + H+ + NADPH <-> (R)-3-Hydroxyhexanoyl-[acyl-carrier protein] + NADP+  (cytosol)
   Genes: g.29550.CDS.2886 or g.29550.CDS.61 or g.29550.CDS.2162 or g.29550.CDS.1379

18. enoyl-[acyl-carrier-protein] reductase (NADH) (n-C6:0), EC 1.3.1.9
   trans-Hex-2-enoyl-[acyl-carrier protein] + H+ + NADH -> Hexanoyl-ACP (n-C6:0ACP) + NAD+  (cytosol)
   Genes: g.29550.CDS.1915

19. 3-oxoacyl-[acyl-carrier-protein] synthase (n-C8:0), EC 2.3.1.41
   Hexanoyl-ACP (n-C6:0ACP) + H+ + Malonyl-[acyl-carrier protein] -> 3-Oxooctanoyl-[acyl-carrier protein] + acyl carrier protein + CO2  (cytosol)
   Genes: (g.29550.CDS.2677 and (g.29550.CDS.2760 or g.29550.CDS.2614 or g.29550.CDS.3155)) or g.29550.CDS.2082 or g.29550.CDS.1892

20. 3-oxoacyl-[acyl-carrier-protein] reductase (n-C8:0), EC 1.1.1.100
   3-Oxooctanoyl-[acyl-carrier protein] + H+ + NADPH <-> (R)-3-Hydroxyoctanoyl-[acyl-carrier protein] + NADP+  (cytosol)
   Genes: g.29550.CDS.1379 or g.29550.CDS.2162 or g.29550.CDS.61 or g.29550.CDS.2886

21. enoyl-[acyl-carrier-protein] reductase (NADH) (n-C8:0), EC 1.3.1.9
   trans-Oct-2-enoyl-[acyl-carrier protein] + H+ + NADH -> NAD+ + Octanoyl-ACP (n-C8:0ACP)  (cytosol)
   Genes: g.29550.CDS.1915

22. 3-oxoacyl-[acyl-carrier-protein] synthase (n-C10:0), EC 2.3.1.41
   Malonyl-[acyl-carrier protein] + Octanoyl-ACP (n-C8:0ACP) + H+ -> CO2 + 3-Oxodecanoyl-[acyl-carrier protein] + acyl carrier protein  (cytosol)
   Genes: (g.29550.CDS.2677 and (g.29550.CDS.3155 or g.29550.CDS.2614 or g.29550.CDS.2760)) or g.29550.CDS.2082 or g.29550.CDS.1892

23. 3-oxoacyl-[acyl-carrier-protein] reductase (n-C10:0), EC 1.1.1.100
   3-Oxodecanoyl-[acyl-carrier protein] + H+ + NADPH <-> (R)-3-Hydroxydecanoyl-[acyl-carrier protein] + NADP+  (cytosol)
   Genes: g.29550.CDS.2162 or g.29550.CDS.61 or g.29550.CDS.1379 or g.29550.CDS.2886

24. glucosamine-1-phosphate N-acetyltransferase, EC 2.3.1.157
   D-Glucosamine 1-phosphate + Acetyl-CoA -> N-Acetyl-D-glucosamine 1-phosphate + CoA + H+  (cytosol)

25. UDP-N-Acetylglucosamine Diphosphorylase, EC 2.7.7.23
   N-Acetyl-D-glucosamine 1-phosphate + H+ + UTP -> Diphosphate + UDP-N-acetyl-alpha-D-glucosamine(2-)  (cytosol)

26. UDP-N-acetylglucosamine:undecaprenylphosphate N-acetylglucosamine -1-phosphate transferase, EC 2.7.8.33
   UDP-N-acetyl-alpha-D-glucosamine(2-) + Undecaprenyl phosphate -> UMP + Undecaprenyl diphospho N-acetyl-glucosamine  (cytosol)
   Genes: g.29550.CDS.2902

27. UDP-N-acetylglucosamine-N-acetylmuramyl-(pentapeptide)pyrophosphoryl-undecaprenol N-acetylglucosamine transferase, EC 2.4.1.227
   UDP-N-acetyl-alpha-D-glucosamine(2-) + Undecaprenyl-diphospho-N-acetylmuramoyl-L-alanyl-D-glutamyl-meso-2,6-diaminopimeloyl-D-alanyl-D-alanine -> H+ + Undecaprenyl-diphospho-N-acetylmuramoyl-(N-acetylglucosamine)-L-ala-D-glu-meso-2,6-diaminopimeloyl-D-ala-D-ala + UDP  (cytosol)
   Genes: g.29550.CDS.1811

28. Glucose-1-Phosphate Thymidylyltransferase, EC 2.7.7.24
   dTTP + D-Glucose 1-phosphate + H+ -> dTDP-glucose(2-) + Diphosphate  (cytosol)
   Genes: g.29550.CDS.496 or g.29550.CDS.2093 or g.29550.CDS.365 or g.29550.CDS.2675

29. DTDPglucose 4, 6-Dehydratase, EC 4.2.1.46
   dTDP-glucose(2-) -> dTDP-4-dehydro-6-deoxy-alpha-D-glucose(2-) + H2O  (cytosol)
   Genes: g.29550.CDS.35 or g.29550.CDS.861 or g.29550.CDS.720 or g.29550.CDS.537

30. DTDP-4-Dehydrorhamnose 3, 5-Epimerase, EC 5.1.3.13
   dTDP-4-dehydro-6-deoxy-alpha-D-glucose(2-) -> dTDP-4-dehydro-6-deoxy-L-mannose(2-)  (cytosol)
   Genes: g.29550.CDS.296 or g.29550.CDS.2908 or g.29550.CDS.619 or g.29550.CDS.2880

31. Glutamine-Fructose-6-Phosphate Transaminase, EC 2.6.1.16
   D-Fructose 6-phosphate + L-glutamine -> D-Glucosamine 6-phosphate + L-glutamate  (cytosol)
   Genes: 1120974.3.1939.peg

32. phosphoglucosamine mutase, EC 5.4.2.10
   D-Glucosamine 1-phosphate <-> D-Glucosamine 6-phosphate  (cytosol)
   Genes: 1120974.3.1935_3.peg

33. glutamate racemase, EC 5.1.1.3
   D-Glutamate <-> L-glutamate  (cytosol)
   Genes: 1120974.3.457.peg

34. Mannose-1-Phosphate Guanylyltransferase (GDP), EC 2.7.7.22
   D-Mannose 1-phosphate + GDP + H+ -> GDP-alpha-D-mannose(2-) + phosphate  (cytosol)
   Genes: g.29550.CDS.2850 or g.29550.CDS.2850

35. Myo-Inositol 1-Phosphatase, EC 3.1.3.25
   1D-myo-inositol 1-phosphate(2-) + H2O -> myo-inositol + phosphate  (cytosol)
   Genes: g.29550.CDS.1344

36. UDP-N-acetylenolpyruvoylglucosamine reductase, EC 1.1.1.158
   H+ + NADPH + UDP-N-acetyl-3-O-(1-carboxyvinyl)-D-glucosamine -> NADP+ + UDP-N-acetylmuramate  (cytosol)
   Genes: g.29550.CDS.3090

37. UDP-N-acetylmuramoyl-L-alanine synthetase, EC 6.3.2.8
   UDP-N-acetylmuramate + L-alanine + ATP -> ADP + H+ + phosphate + UDP-N-acetylmuramoyl-L-alanine  (cytosol)
   Genes: g.29550.CDS.1362

38. UDP-N-acetylmuramoyl-L-alanyl-D-glutamate synthetase, EC 6.3.2.9
   UDP-N-acetylmuramoyl-L-alanine + ATP + D-Glutamate -> ADP + H+ + phosphate + UDP-N-acetylmuramoyl-L-alanyl-D-glutamate  (cytosol)
   Genes: g.29550.CDS.2826

39. UDP-N-acetylmuramoyl-L-alanyl-D-glutamyl-meso-2,6-diaminopimelate synthetase, EC 6.3.2.13
   UDP-N-acetylmuramoyl-L-alanyl-D-glutamate + meso-2,6-Diaminoheptanedioate + ATP -> UDP-N-acetylmuramoyl-L-alanyl-D-gamma-glutamyl-meso-2,6-diaminopimelate + ADP + H+ + phosphate  (cytosol)
   Genes: g.29550.CDS.2860

40. UDP-N-acetylmuramoyl-L-alanyl-D-glutamyl-meso-2,6-diaminopimeloyl-D-alanyl-D-alanine synthetase, EC 6.3.2.15
   D-Alanyl-D-alanine + ATP + UDP-N-acetylmuramoyl-L-alanyl-D-gamma-glutamyl-meso-2,6-diaminopimelate -> ADP + H+ + phosphate + UDP-N-acetylmuramoyl-L-alanyl-D-glutamyl-meso-2,6-diaminopimeloyl-D-alanyl-D-alanine  (cytosol)
   Genes: g.29550.CDS.3303 or g.29550.CDS.2134

41. phospho-N-acetylmuramoyl-pentapeptide-transferase (meso-2,6-diaminopimelate), EC 2.7.8.13
   UDP-N-acetylmuramoyl-L-alanyl-D-glutamyl-meso-2,6-diaminopimeloyl-D-alanyl-D-alanine + Undecaprenyl phosphate -> Undecaprenyl-diphospho-N-acetylmuramoyl-L-alanyl-D-glutamyl-meso-2,6-diaminopimeloyl-D-alanyl-D-alanine + UMP  (cytosol)
   Genes: g.29550.CDS.2973

42. undecaprenyl-diphosphatase, EC 3.6.1.27
   H2O + Undecaprenyl diphosphate -> H+ + phosphate + Undecaprenyl phosphate  (cytosol)
   Genes: g.29550.CDS.1577

Subsystem: Cell Envelope Biosynthesis